One subsystem of Brevundimonas-naejangsanensis (paromita98/RECONSTRUCTION-OF-GENOME-SCALE-METABOLIC-MODEL), a genome-scale metabolic model of Brevundimonas naejangsanensis: 5 reactions and 6 genes.

1. Benzaldehyde:NAD+ oxidoreductase, EC 1.2.1.29
   H2O + NAD + Benzaldehyde ⇌ 2 H+ + NADH + Benzoate  (cytosol)
   Genes: NZ_CP032707_1_1326521_1327912 or NZ_CP032707_1_1634255_1632834 or NZ_CP032707_1_2027115_2025856
   KEGG R01419, R01486; MetaNetX MNXR96365

2. Gentisate aldehyde:NAD+ oxidoreductase, EC 1.2.1.29
   H2O + NAD + Gentisate aldehyde ⇌ 2 H+ + NADH + Gentisate  (cytosol)
   Genes: NZ_CP032707_1_1326563_1327969 or NZ_CP032707_1_1634255_1632834
   KEGG R02655; MetaNetX MNXR105348

3. 4-Hydroxyphenylacetaldehyde:NAD+ oxidoreductase, EC 1.2.1.29
   H2O + NAD + 4-Hydroxyphenylacetaldehyde ⇌ 2 H+ + NADH + 4-Hydroxyphenylacetate  (cytosol)
   Genes: NZ_CP032707_1_1326563_1327969 or NZ_CP032707_1_1634273_1632831
   MetaNetX MNXR95004

4. 3,4-Dihydroxyphenylacetaldehyde:NAD+ oxidoreductase, EC 1.2.1.29
   H2O + NAD + Protocatechuatealdehyde ⇌ 2 H+ + NADH + Homoprotocatechuate  (cytosol)
   Genes: NZ_CP032707_1_1326563_1327969 or NZ_CP032707_1_1634255_1632834 or NZ_CP032707_1_2027295_2025856
   KEGG R03300; MetaNetX MNXR94831

5. p-cumic aldehyde:NAD+ oxidoreductase, EC 1.2.1.29
   H2O + NAD + Cuminaldehyde ⇌ 2 H+ + NADH + p-Cumate  (cytosol)
   Genes: NZ_CP032707_1_1326563_1327969 or NZ_CP032707_1_1634255_1632834
   KEGG R05235; MetaNetX MNXR109411

Subsystem: (-)-dehydrodiconiferyl alcohol degradation